Organism: Saccharomyces cerevisiae S288C
Source: YMDB

Reactions of these enzymes among the pathway's metabolites
1. PA(14:1(11Z)/16:1(11Z)) + Hydrogen Ion + Cytidine triphosphate => Pyrophosphate + CDP-DG(14:1(11Z)/16:1(11Z)); enzyme: Phosphatidate cytidylyltransferase (CDS1), Phosphatidate cytidylyltransferase, mitochondrial (TAM41)
2. CDP-DG(14:1(11Z)/16:1(11Z)) + Glycerol 3-phosphate => PGP(14:1(11Z)/16:1(11Z)) + Hydrogen Ion + Cytidine monophosphate; enzyme: CDP-diacylglycerol--glycerol-3-phosphate 3-phosphatidyltransferase (PGS1)
3. PGP(14:1(11Z)/16:1(11Z)) + Water => Phosphate + PG(14:1(11Z)/16:1(11Z)); enzyme: Phosphatidylglycerophosphatase GEP4, mitochondrial (GEP4)
4. PG(14:1(11Z)/16:1(11Z)) + CDP-DG(16:1(11Z)/18:0) => Cytidine monophosphate + Hydrogen Ion + CL(14:1(11Z)/16:1(11Z)/16:1(11Z)/18:0); enzyme: Cardiolipin synthase (CRD1)
5. CL(14:1(11Z)/16:1(11Z)/16:1(11Z)/18:0) => 1-MLCL(0:0/16:0/16:0/16:0); enzyme: Cld1p (N1P9W4)
6. 2-MLCL(16:0/16:0/16:0/0:0) => CL(14:1(11Z)/16:1(11Z)/16:1(11Z)/18:0); enzyme: Taz1p (N1NWI7)

Proteins
Probable 1-acyl-sn-glycerol-3-phosphate acyltransferase (SLC1, YDL052C, P33333); Glycerol-3-phosphate O-acyltransferase 1 (GPT1, YBL011W, P32784); Glycerol-3-phosphate O-acyltransferase 2 (GPT2, YKR067W, P36148); Lysophospholipid acyltransferase (ALE1, YOR175C, Q08548); CDP-diacylglycerol--glycerol-3-phosphate 3-phosphatidyltransferase (PGS1, YCL004W, P25578); Phosphatidate cytidylyltransferase (CDS1, YBR029C, P38221); Cardiolipin synthase (CRD1, YDL142C, Q07560); Lipase 5 (TGL5, YOR081C, Q12043); Lipase 4 (TGL4, YKR089C, P36165); Phosphatidylglycerophosphatase GEP4, mitochondrial (GEP4, YHR100C, P38812); Taz1p (N1NWI7); Cld1p (N1P9W4); Mitochondrial distribution and morphology protein 35 (MDM35, YKL053C-A, O60200); Mitochondrial distribution and morphology protein 10 (MDM10, YAL010C, P18409); Maintenance of mitochondrial morphology protein 1 (MMM1, YLL006W, P41800); Mitochondrial distribution and morphology protein 34 (MDM34, YGL219C, P53083); Phosphatidate cytidylyltransferase, mitochondrial (TAM41, YGR046W, P53230); Protein UPS1, mitochondrial (UPS1, YLR193C, Q05776); Lysophosphatidic acid:oleoyl-CoA acyltransferase 1 (LOA1, YPR139C, Q06508); Mitochondrial distribution and morphology protein 12 (MDM12, YOL009C, Q92328)

Metabolites
Coenzyme A; Glycerol 3-phosphate; Pyrophosphate; LPA(16:0/0:0); Cytidine triphosphate; Palmityl-CoA; Dihydroxyacetone phosphate; Cytidine monophosphate; NADPH; NADP; hexadec-2-enoyl-CoA; palmitoyl-CoA; hydron; water; phosphate; PA(16:0/16:1(9Z)); CL(14:1(11Z)/16:1(11Z)/16:1(11Z)/18:0); 1-MLCL(0:0/16:0/16:0/16:0); 2-MLCL(16:0/16:0/16:0/0:0); CDP-DG(14:1(11Z)/16:1(11Z)); CDP-DG(16:1(11Z)/18:0); PA(14:1(11Z)/16:1(11Z)); PGP(14:1(11Z)/16:1(11Z)); PG(14:1(11Z)/16:1(11Z)); Glycerone phosphate

Pathway: Cardiolipin Biosynthesis CL(14:1(11Z)/16:1(11Z)/16:1(11Z)/18:0) (PW010065)